bin17.mdl (vicru93/Community-scale-metabolic-modelling-in-AD): genome-scale metabolic model of an organism or community that the file does not name
File bin17.mdl.xml in the GitHub repository vicru93/Community-scale-metabolic-modelling-in-AD.

The model has 944 reactions, 918 metabolites and 1244 genes. Metabolites by compartment: cytosol 815, extracellular space 103.
The model file names no subsystems; reactions are grouped by the subsystem or pathway that their identifiers have in BiGG, VMH, KEGG or MetaCyc, so a group may be only a fragment of its pathway.

Subsystems (reactions, genes):
- Exchange and demand reactions: 105, 0
- Reactions with no subsystem: 76, 286
- Transport: 56, 119
- Pyrimidine metabolism: 51, 60
- Purine metabolism: 44, 79
- Fatty acid biosynthesis: 35, 32
- Glycerophospholipid metabolism: 25, 10
- Arginine and proline metabolism: 23, 51
- Glycine, serine and threonine metabolism: 22, 70
- Glycolysis / Gluconeogenesis: 20, 73
- Porphyrin and chlorophyll metabolism: 18, 2
- Transport, Inner Membrane: 18, 44
- Alanine, aspartate and glutamate metabolism: 14, 45
- Valine, leucine and isoleucine biosynthesis: 14, 26
- Histidine metabolism: 14, 9
- Lysine biosynthesis: 14, 24
- Valine, leucine and isoleucine degradation: 13, 8
- Cysteine and methionine metabolism: 13, 39
- Fatty acid elongation: 13, 3
- Pentose phosphate pathway: 12, 27
- Lipopolysaccharide biosynthesis: 12, 2
- Starch and sucrose metabolism: 11, 13
- Nicotinate and nicotinamide metabolism: 11, 19
- Folate biosynthesis: 10, 16
- Galactose metabolism: 10, 18
- Phenylalanine, tyrosine and tryptophan biosynthesis: 10, 10
- Amino sugar and nucleotide sugar metabolism: 10, 26
- Alternate Carbon Metabolism: 9, 18
- Inorganic Ion Transport and Metabolism: 9, 11
- Terpenoid backbone biosynthesis: 9, 8
- Ubiquinone and other terpenoid-quinone biosynthesis: 9, 4
- Peptidoglycan biosynthesis: 8, 14
- Transport, extracellular: 8, 9
- Pentose and glucuronate interconversions: 8, 16
- Fructose and mannose metabolism: 8, 14
- Propanoate metabolism: 8, 24
- Glyoxylate and dicarboxylate metabolism: 8, 15
- Cofactor and Prosthetic Group Biosynthesis: 8, 6
- Pantothenate and CoA biosynthesis: 7, 15
- Cell Envelope Biosynthesis: 7, 5
- One carbon pool by folate: 7, 15
- Lysine degradation: 6, 8
- Citrate cycle (TCA cycle): 6, 11
- biotin biosynthesis I: 6, 7
- Methane metabolism: 5, 14
- Oxidative Phosphorylation: 5, 11
- Pyruvate metabolism: 5, 17
- Vitamin B6 metabolism: 5, 6
- Transport, Mitochondrial: 5, 4
- Transport, Outer Membrane Porin: 5, 0
- superpathway of chorismate metabolism: 4, 1
- Butanoate metabolism: 4, 18
- molybdenum cofactor biosynthesis: 4, 9
- Glycerolipid metabolism: 4, 8
- Murein Recycling: 3, 4
- Nitrogen metabolism: 3, 2
- Fatty Acid Degradation: 3, 4
- Phenylalanine metabolism: 3, 8
- Citric Acid Cycle: 3, 14
- D-Glutamine and D-glutamate metabolism: 3, 6
- Amino Acid Metabolism: 2, 2
- Cysteine Metabolism: 2, 6
- Taurine and hypotaurine metabolism: 2, 7
- Streptomycin biosynthesis: 2, 4
- Riboflavin metabolism: 2, 1
- Carbon fixation in photosynthetic organisms: 2, 8
- Murein Biosynthesis: 2, 2
- C5-Branched dibasic acid metabolism: 2, 8
- Respiration: 2, 2
- Tryptophan metabolism: 2, 2
- Fatty acid activation: 2, 12
- D-Alanine metabolism: 2, 4
- Thiamine metabolism: 2, 4
- aerobic respiration I (cytochrome c): 2, 11
- Glutathione metabolism: 2, 2
- Sulfur metabolism: 2, 3
- long-chain fatty acid activation: 2, 12
- superpathway of fucose and rhamnose degradation: 2, 6
- Benzoate degradation: 1, 2
- D-arabinose degradation II: 1, 1
- Selenoamino acid metabolism: 1, 8
- Cyanoamino acid metabolism: 1, 2
- L-lysine biosynthesis I: 1, 2
- Peptidoglycan Metabolism: 1, 2
- Oxidoreduction of electron transfer metabolites: 1, 4
- rubber biosynthesis: 1, 2
- glycerol degradation V: 1, 3
- acetoin degradation: 1, 1
- Selenocompound metabolism: 1, 1
- Carbon fixation pathways in prokaryotes: 1, 8
- trehalose biosynthesis I: 1, 1
- Nucleotide Metabolism: 1, 2
- beta-Alanine metabolism: 1, 2
- Aminobenzoate degradation: 1, 6
- 9-decynoate biosynthesis: 1, 2
- Cofactor and Prosthetic Group Metabolism: 1, 2
- sedoheptulose bisphosphate bypass: 1, 4
- Sphingolipid metabolism: 1, 4
- pyruvate fermentation to acetate and lactate I: 1, 14
- S-methyl-5'-thioadenosine degradation III: 1, 2
- superpathway of branched chain amino acid biosynthesis: 1, 2
- bis(tungstenpterin) cofactor biosynthesis: 1, 4
- ATP biosynthesis: 1, 2
- methylerythritol phosphate pathway I: 1, 2
- methanofuran biosynthesis: 1, 1
- Entner-Doudoroff pathway III (semi-phosphorylative): 1, 2
- thioredoxin pathway: 1, 4
- thiazole biosynthesis I (facultative anaerobic bacteria): 1, 2
- glycogen degradation I: 1, 2
- thiazole component of thiamine diphosphate biosynthesis I: 1, 12
- Transport, Nuclear: 1, 0
- Nucleotide Salvage Pathway: 1, 0
- aminopropanol phosphate biosynthesis II: 1, 0
- L-lysine degradation VII: 1, 0
- superpathway of (Kdo)2-lipid A biosynthesis: 1, 0
- Teichoic acid biosynthesis: 1, 0
- superpathway of phospholipid biosynthesis I (bacteria): 1, 0

Biomass reaction GramNegativeBiomass: 0.0121667 DNA + 0.544167 Protein + 0.191167 mRNA + 0.00160004 CoA + 0.00160004 ACP + 0.00160004 NAD + 0.00160004 NADP + 0.00160004 K+ + 0.00160004 Mg + 0.00160004 fe3 + 0.00160004 Ca2+ + 0.00160004 Cl- + 0.00160004 Co2+ + 0.00160004 Cu2+ + 0.00160004 FAD + 0.00160004 Fe2+ + 0.00160004 Mn2+ + 0.00160004 Sulfate + 0.00160004 Zn2+ + 0.00160004 Pyridoxal phosphate + 0.00160004 Riboflavin + 0.00160004 S-Adenosyl-L-methionine + 0.00160004 10-Formyltetrahydrofolate + 0.00160004 Tetrahydrofolate + 0.00160004 5-Methyltetrahydrofolate + 0.00160004 GSH + 0.00160004 Heme + 0.00160004 Siroheme + 0.00160004 Spermidine + 0.00160004 Putrescine + 0.00160004 TPP + 0.00160004 Ubiquinone-8 + 0.00160004 2-Demethylmenaquinone 8 + 0.00160004 Menaquinone 8 + 0.00160004 Calomide + 0.0248035 Stearoylcardiolipin (B. subtilis) + 0.0248035 Phosphatidylglycerol dioctadecanoyl + 0.0248035 phosphatidylethanolamine dioctadecanoyl + 0.0320793 Lauroyl-KDO2-lipid IV(A) + 0.0320793 Bactoprenyl diphosphate + 0.0320793 Peptidoglycan polymer (n subunits) + 40 ATP + 40 H2O => 0.00160004 apo-ACP + 39.9984 Phosphate + 0.00160004 Dimethylbenzimidazole + 0.00160004 Cobinamide + 0.0320793 Peptidoglycan polymer (n-1 subunits) + 40 ADP + 40 H+ + Biomass